Valine, leucine, and isoleucine metabolism in Escherichia coli O150:H6 (genome 2763104.3)
Subsystem of BiGGr 2763104_3, a genome-scale metabolic model of Escherichia coli O150:H6 (genome 2763104.3). It holds 16 reactions and 15 genes.
The model file names no subsystems; reactions are grouped by the subsystem or pathway that their identifiers have in BiGG, VMH, KEGG or MetaCyc, so a group may be only a fragment of its pathway.

reaction | equation | compartment | EC | gene rule | PMID
3-isopropylmalate dehydrogenase | (2R,3S)-3-isopropylmalate(2-) + NAD(1-) => (2S)-2-isopropyl-3-oxosuccinate(2-) + hydron + NADH(2-) | cytosol | 1.1.1.85 | EIHJDBNP_02186 | -
2-Oxo-4-methyl-3-carboxypentanoate decarboxylation | (2S)-2-isopropyl-3-oxosuccinate(2-) + hydron => 4-methyl-2-oxopentanoate + carbon dioxide | cytosol | 1.1.1.85 | none (spontaneous) | -
leucine transaminase (irreversible) | 4-methyl-2-oxopentanoate + L-glutamate(1-) => 2-oxoglutarate(2-) + L-leucine zwitterion | cytosol | 2.6.1.42, 2.6.1.6, 2.6.1.67 | EIHJDBNP_01363 or EIHJDBNP_01678 | -
isoleucine transaminase | 2-oxoglutarate(2-) + L-isoleucine zwitterion <=> (S)-3-methyl-2-oxovalerate + L-glutamate(1-) | cytosol | 2.6.1.42 | EIHJDBNP_01363 | -
valine transaminase | 2-oxoglutarate(2-) + L-valine zwitterion <=> 3-methyl-2-oxobutanoate + L-glutamate(1-) | cytosol | 2.6.1.42, 2.6.1.6 | EIHJDBNP_01363 | -
2-isopropylmalate synthase | 3-methyl-2-oxobutanoate + acetyl-CoA(4-) + water => (2S)-2-isopropylmalate(2-) + coenzyme A(4-) + hydron | cytosol | 2.3.3.13 | EIHJDBNP_02187 | -
2-isopropylmalate hydratase | 2-isopropylmaleate(2-) + water <=> (2S)-2-isopropylmalate(2-) | cytosol | 4.2.1.33 | EIHJDBNP_02184 and EIHJDBNP_02185 | -
2-aceto-2-hydroxybutanoate synthase | 2-oxobutanoate + hydron + pyruvate => (S)-2-acetyl-2-hydroxybutanoate + carbon dioxide | cytosol | 2.2.1.6 | (EIHJDBNP_01271 and EIHJDBNP_01272) or (EIHJDBNP_02189 and EIHJDBNP_02190) | -
ketol-acid reductoisomerase (2-Acetolactate) | (S)-2-acetyl-2-hydroxybutanoate + hydron + NADPH(4-) <=> (2R,3R)-2,3-dihydroxy-3-methylpentanoate + NADP(3-) | cytosol | 1.1.1.86 | EIHJDBNP_01367 | -
Dihydroxy-acid dehydratase (2,3-dihydroxy-3-methylpentanoate) | (2R,3R)-2,3-dihydroxy-3-methylpentanoate => (S)-3-methyl-2-oxovalerate + water | cytosol | 4.2.1.9 | EIHJDBNP_01364 | -
ketol-acid reductoisomerase (2,3-dihydroxy-3-methylbutanoate) | (R)-2,3-dihydroxy-3-methylbutanoate + NADP(3-) <=> (2S)-2-hydroxy-2-methyl-3-oxobutanoate + hydron + NADPH(4-) | cytosol | 1.1.1.383, 1.1.1.86 | EIHJDBNP_01367 | -
acetolactate synthase | hydron + 2 pyruvate => (2S)-2-hydroxy-2-methyl-3-oxobutanoate + carbon dioxide | cytosol | 2.2.1.6 | (EIHJDBNP_02189 and EIHJDBNP_02190) or (EIHJDBNP_01271 and EIHJDBNP_01272) | -
Valine-pyruvate aminotransferase | 3-methyl-2-oxobutanoate + L-alanine <=> pyruvate + L-valine zwitterion | cytosol | 2.6.1.66 | EIHJDBNP_01166 | -
dihydroxy-acid dehydratase (2,3-dihydroxy-3-methylbutanoate) | (R)-2,3-dihydroxy-3-methylbutanoate => 3-methyl-2-oxobutanoate + water | cytosol | 4.2.1.9 | EIHJDBNP_01364 | -
3-isopropylmalate dehydratase | (2R,3S)-3-isopropylmalate(2-) <=> 2-isopropylmaleate(2-) + water | cytosol | 4.2.1.33 | EIHJDBNP_02184 and EIHJDBNP_02185 | -
L-threonine deaminase | L-threonine zwitterion => 2-oxobutanoate + ammonium | cytosol | 4.3.1.19 | EIHJDBNP_01365 or EIHJDBNP_00676 | -

Genes: EIHJDBNP_01363, EIHJDBNP_02184, EIHJDBNP_02185, EIHJDBNP_01271, EIHJDBNP_01272, EIHJDBNP_02189, EIHJDBNP_02190, EIHJDBNP_01364, EIHJDBNP_01678, EIHJDBNP_02186, EIHJDBNP_01367, EIHJDBNP_02187, EIHJDBNP_01365, EIHJDBNP_00676, EIHJDBNP_01166